473819.7 (emmamglass/ProbioticsAndWomensHealth): Galactose metabolism
Organism: Bifidobacterium dentium ATCC 27678
16 reactions and 33 genes.
The model file names no subsystems; reactions are grouped by the subsystem or pathway that their identifiers have in BiGG, VMH, KEGG or MetaCyc, so a group may be only a fragment of its pathway.
Identifiers like fls:GLV81_10835 are KEGG genes, often of other species, which seem to stand in for this genome's matching genes.

reaction | equation | compartment | EC | gene rule | PMID
Lactose galactohydrolase | beta-Lactose + H2O <-> beta D-Galactose + ALPHA-D-GLUCOSE | cytosol | 3.2.1.108 | fls:GLV81_10835 or bde:BDP_2211 or bde:BDP_0222 or grc:GI584_08315 or lrs:PX52LOC_03356 or bcel:BcellWH2_03602 or bdn:BBDE_1563 or alus:STSP2_02529 or tsc:TSC_c19250 | -
Sucrose Alpha-Glucohydrolase | Sucrose + H2O <-> D-Fructose + ALPHA-D-GLUCOSE | cytosol | 3.2.1.10, 3.2.1.20, 3.2.1.26 | bde:BDP_2221 or bde:BDP_2202 or gsr:GS3922_12440 or bde:BDP_0624 or gwc:GWCH70_0704 or kpj:N559_3834 or bdn:BBDE_2039 or bde:BDP_0111 or bde:BDP_2200 or cagg:HYG79_14180 or fjo:Fjoh_4430 or ane:AN27039_2097 or bde:BDP_1603 | -
Stachyose Fructohydrolase | H2O + Stachyose <-> D-Fructose + Manninotriose | cytosol | 3.2.1.26 | kpj:N559_3834 or bdn:BBDE_2039 or bde:BDP_1603 | -
Raffinose Fructohydrolase | H2O + Melitose <-> D-Fructose + Melibiose | cytosol | 3.2.1.26 | kpj:N559_3834 or bdn:BBDE_2039 or bde:BDP_1603 | -
Melibiose Galactohydrolase | Melibiose + H2O <-> alpha-D-Galactose + ALPHA-D-GLUCOSE | cytosol | 3.2.1.22 | bde:BDP_2102 or bde:BDP_0487 or bdn:BBDE_0215 or bde:BDP_2092 or bde:BDP_0134 or bde:BDP_2229 | -
R06070 | Melitose + H2O <-> Sucrose + alpha-D-Galactose | cytosol | 3.2.1.-, 3.2.1.22 | bde:BDP_2102 or bde:BDP_0487 or bdn:BBDE_0215 or bde:BDP_2092 or bde:BDP_0134 or bde:BDP_2229 | -
R03634 | Stachyose + H2O <-> Melitose + alpha-D-Galactose | cytosol | 3.2.1.22 | bde:BDP_2102 or bde:BDP_0487 or bdn:BBDE_0215 or bde:BDP_2092 or bde:BDP_0134 or bde:BDP_2229 | -
Manninotriose Galactohydrolase | Manninotriose + H2O <-> Galactose + Melibiose | cytosol | 3.2.1.22 | bde:BDP_2102 or bde:BDP_0487 or bdn:BBDE_0215 or bde:BDP_2092 or bde:BDP_0134 or bde:BDP_2229 | -
Galactosylglycerol Galactohydrolase | Galactosylglycerol + H2O <-> Glycerol + Galactose | cytosol | 3.2.1.22 | bde:BDP_2102 or bde:BDP_0487 or bdn:BBDE_0215 or bde:BDP_2092 or bde:BDP_0134 or bde:BDP_2229 | -
Melibiitol Galactohydrolase | Melibiitol + H2O <-> Sorbitol + Galactose | cytosol | 3.2.1.22 | bde:BDP_2102 or bde:BDP_0487 or bdn:BBDE_0215 or bde:BDP_2092 or bde:BDP_0134 or bde:BDP_2229 | -
Epimelibiose Galactohydrolase | Epimelibiose + H2O <-> D-Mannose + Galactose | cytosol | 3.2.1.22 | bde:BDP_2102 or bde:BDP_0487 or bdn:BBDE_0215 or bde:BDP_2092 or bde:BDP_0134 or bde:BDP_2229 | -
3-O-Alpha-D-Galactosyl-1D-Myo-Inositol Galactohydrolase | Galactinol + H2O <-> L-Inositol + Galactose | cytosol | 3.2.1.22 | bde:BDP_2102 or bde:BDP_0487 or bdn:BBDE_0215 or bde:BDP_2092 or bde:BDP_0134 or bde:BDP_2229 | -
ATP:D-galactose 1-phosphotransferase | ATP + Galactose <-> ADP + H+ + D-Galactose 1-phosphate | cytosol | 2.7.1.6 | bde:BDP_1794 | -
UDPglucose:alpha-D-galactose-1-phosphate uridylyltransferase | D-Galactose 1-phosphate + UDP-glucose <-> UDP-galactose + Glucose-1-phosphate | cytosol | 2.7.7.12 | bde:BDP_1795 | -
UDP-D-galactopyranose furanomutase | UDP-galactose <-> UDP-D-galacto-1,4-furanose | cytosol | 5.4.99.9 | lacy:A4V08_23345 or bde:BDP_0246 | -
4-epimerase | UDP-glucose <-> UDP-galactose | cytosol | 5.1.3.2 | bde:BDP_0531 | -

Genes: fls:GLV81_10835, bde:BDP_2211, bde:BDP_0222, grc:GI584_08315, lrs:PX52LOC_03356, bcel:BcellWH2_03602, bdn:BBDE_1563, alus:STSP2_02529, tsc:TSC_c19250, bde:BDP_2221, bde:BDP_2202, gsr:GS3922_12440, bde:BDP_0624, gwc:GWCH70_0704, kpj:N559_3834, bdn:BBDE_2039, bde:BDP_0111, bde:BDP_2200, cagg:HYG79_14180, fjo:Fjoh_4430, ane:AN27039_2097, bde:BDP_1603, bde:BDP_2102, bde:BDP_0487, bdn:BBDE_0215, bde:BDP_2092, bde:BDP_0134, bde:BDP_2229, lacy:A4V08_23345, bde:BDP_0246, bde:BDP_0531, bde:BDP_1795, bde:BDP_1794